AGORA 1.03 Lactobacillus reuteri MM2-3: Vitamin B12 metabolism
Organism: Lactobacillus reuteri MM2-3
33 reactions and 22 genes.

1. Cobinamide adenyltransferase, EC 2.5.1.17
   ATP + Cobinamide + H+ <-> Adenosyl cobinamide + triphosphate(5-)  (cytosol)
   Genes: 585517.3.peg.182 or (585517.3.peg.193 and 585517.3.peg.194)

2. Adenosyl cobinamide kinase, EC 2.7.1.156
   Adenosyl cobinamide + ATP -> Adenosyl cobinamide phosphate + ADP + H+  (cytosol)
   Genes: 585517.3.peg.157

3. Adenosyl cobinamide phosphate guanyltransferase, EC 2.7.7.62
   Adenosyl cobinamide phosphate + GTP + H+ -> Adenosine-GDP-cobinamide + Diphosphate  (cytosol)
   Genes: 585517.3.peg.157

4. Adenosylcobalamin 5-phosphate synthase, EC 2.7.8.26
   Adenosine-GDP-cobinamide + N1-(alpha-D-ribosyl)-5,6-dimethylbenzimidazole -> Adenosylcobalamin + GMP + H+  (cytosol)
   Genes: 585517.3.peg.156

5. cob(I)alamin adenosyltransferase, EC 2.5.1.17
   ATP + Cob(I)alamin + H+ <-> Adenosylcobalamin + triphosphate(5-)  (cytosol)
   Genes: 585517.3.peg.182 or (585517.3.peg.193 and 585517.3.peg.194)

6. Adenosyl cobinamide kinase (GTP)
   Adenosyl cobinamide + GTP -> Adenosyl cobinamide phosphate + GDP + H+  (cytosol)
   Genes: 585517.3.peg.157

7. Precorrin-5 C1-methyltransferase, step 2
   S-Adenosyl-L-methionine + Cobalt-precorrin-5b -> S-Adenosyl-L-homocysteine + cobalt-precorrin 6  (cytosol)

8. precorrin-6A reductase, EC 1.3.1.54
   cobalt-precorrin 6 + H+ + NADPH -> cobalt-dihydro-precorrin 6 + NADP+  (cytosol)
   Genes: 585517.3.peg.171

9. precorrin-6Y C5,15-methyltransferase (decarboxylating), EC 2.1.1.132
   2 S-Adenosyl-L-methionine + cobalt-dihydro-precorrin 6 -> 2 S-Adenosyl-L-homocysteine + CO2 + cobalt-precorrin 8 + H+  (cytosol)
   Genes: 585517.3.peg.176

10. precorrin-8X methylmutase, EC 5.4.99.60
   cobalt-precorrin 8 <-> Cobyrinate  (cytosol)
   Genes: 585517.3.peg.178

11. Cob(II)yrinate a,c-diamide synthase (glutamine-hydrolysing)
   2 ATP + Cobyrinate + 2 L-glutamine + H2O -> 2 ADP + Cob(II)yrinate a,c diamide + 2 L-glutamate(1-) + H+ + Diphosphate  (cytosol)
   Genes: 585517.3.peg.180

12. cob(II)yrinic acid a,c-diamide reductase
   2 Cob(II)yrinate a,c diamide + NADH -> 2 Cob(I)yrinate a,c diamide + H+ + NAD+  (cytosol)
   Genes: 585517.3.peg.180

13. cob(I)yrinic acid a,c-diamide adenosyltransferase, EC 2.5.1.17
   ATP + Cob(I)yrinate a,c diamide + H+ -> Adenosyl cobyrinate diamide + triphosphate(5-)  (cytosol)
   Genes: 585517.3.peg.182 or (585517.3.peg.193 and 585517.3.peg.194)

14. adenosylcobyric acid synthase (glutamine-hydrolysing), EC 6.3.5.10
   Adenosyl cobyrinate diamide + 4 ATP + 4 L-glutamine + 4 H2O -> adenosyl-cobyric acid + 4 ADP + 4 L-glutamate(1-) + 4 H+ + 4 phosphate  (cytosol)
   Genes: 585517.3.peg.163

15. adenosylcobinamide-phosphate synthase, EC 6.3.1.10
   adenosyl-cobyric acid + 1-Aminopropan-2-ol + ATP -> Adenosyl cobinamide + ADP + H+ + phosphate  (cytosol)
   Genes: 585517.3.peg.179

16. adenosylcobinamide-phosphate synthase, EC 6.3.1.10
   adenosyl-cobyric acid + D-1-Aminopropan-2-ol O-phosphate + ATP -> Adenosyl cobinamide phosphate + ADP + H+ + phosphate  (cytosol)
   Genes: 585517.3.peg.179

17. L threonine kinase, EC 2.7.1.177
   ATP + L-threonine -> ADP + H+ + L-Threonine O-3-phosphate  (cytosol)

18. threonine-phosphate decarboxylase
   H+ + L-Threonine O-3-phosphate -> D-1-Aminopropan-2-ol O-phosphate + CO2  (cytosol)
   Genes: 585517.3.peg.181

19. precorrin-3B C17-methyltransferase, EC 2.1.1.131
   S-Adenosyl-L-methionine + Precorrin 3B -> S-Adenosyl-L-homocysteine + 3 H+ + Precorrin 4  (cytosol)
   Genes: 585517.3.peg.172

20. precorrin-4 C11-methyltransferase, EC 2.1.1.133
   S-Adenosyl-L-methionine + Precorrin 4 -> S-Adenosyl-L-homocysteine + H+ + Precorrin 5  (cytosol)
   Genes: 585517.3.peg.174

21. precorrin-6A reductase, EC 1.3.1.54
   H+ + NADPH + Precorrin 6A -> NADP+ + Precorrin 6B  (cytosol)
   Genes: 585517.3.peg.171

22. precorrin-6Y C5,15-methyltransferase (decarboxylating), EC 2.1.1.132
   2 S-Adenosyl-L-methionine + Precorrin 6B -> 2 S-Adenosyl-L-homocysteine + CO2 + 2 H+ + Precorrin 8  (cytosol)
   Genes: 585517.3.peg.175 and 585517.3.peg.176

23. precorrin-8X methylmutase, EC 5.4.99.61
   H+ + Precorrin 8 -> Hydrogenobyrinate  (cytosol)
   Genes: 585517.3.peg.178

24. Hydrogenobyrinate  <=> Hydrogenobyrinate a,c diamide
   2 ATP + 2 L-glutamine + H2O + Hydrogenobyrinate -> 2 ADP + 2 L-glutamate(1-) + H+ + Hydrogenobyrinate a,c diamide + Diphosphate  (cytosol)
   Genes: 585517.3.peg.180

25. alpha-ribazole 5-phosphate phosphatase, EC 3.1.3.73
   N1-(5-Phospho-alpha-D-ribosyl)-5,6-dimethylbenzimidazole + H2O -> phosphate + N1-(alpha-D-ribosyl)-5,6-dimethylbenzimidazole  (cytosol)
   Genes: 585517.3.peg.155 or 585517.3.peg.187

26. uroporphyrinogen methyltransferase, EC 2.1.1.107
   2 S-Adenosyl-L-methionine + Uroporphyrinogen III -> 2 S-Adenosyl-L-homocysteine + dihydrosirohydrochlorin + H+  (cytosol)
   Genes: 585517.3.peg.170

27. precorrin-2 C20-methyltransferase, EC 2.1.1.130
   S-Adenosyl-L-methionine + dihydrosirohydrochlorin -> S-Adenosyl-L-homocysteine + H+ + Precorrin 3 A  (cytosol)
   Genes: 585517.3.peg.168

28. sirohydrochlorin dehydrogenase (NAD), EC 1.3.1.76
   dihydrosirohydrochlorin + NAD+ -> H+ + NADH + sirohydrochlorin  (cytosol)
   Genes: 585517.3.peg.162 or 585517.3.peg.170

29. sirohydrochlorin cobaltochelatase, irreversible
   Co2+ + sirohydrochlorin -> cobalt-precorrin 2 + H+  (cytosol)
   Genes: 585517.3.peg.169

30. precorrin-2 C20-methyltransferase, EC 2.1.1.151
   S-Adenosyl-L-methionine + cobalt-precorrin 2 -> S-Adenosyl-L-homocysteine + cobalt-precorrin 3 + H+  (cytosol)
   Genes: 585517.3.peg.168

31. precorrin-3B C17-methyltransferase, EC 2.1.1.131
   S-Adenosyl-L-methionine + cobalt-precorrin 3 -> S-Adenosyl-L-homocysteine + cobalt-precorrin 4  (cytosol)
   Genes: 585517.3.peg.172

32. precorrin-4 C11-methyltransferase, EC 2.1.1.133
   S-Adenosyl-L-methionine + cobalt-precorrin 4 -> S-Adenosyl-L-homocysteine + cobalt-precorrin 5 + H+  (cytosol)
   Genes: 585517.3.peg.174

33. precorrin-5 C1-methyltransferase, EC 2.1.1.-
   S-Adenosyl-L-methionine + cobalt-precorrin 5 + H2O -> acetaldehyde + S-Adenosyl-L-homocysteine + cobalt-precorrin 6 + H+  (cytosol)
   Genes: 585517.3.peg.173